Path2Models BMID000000141195: Aminobenzoate degradation
Organism: Borrelia bissettii (strain DN127)
1 reaction and 1 gene.
The model assigns no subsystems; reactions are grouped by the KEGG pathway of their KEGG reaction, so a group may be only a fragment of its pathway. Arrows are two-way because the pipeline did not curate directions.

reaction | equation | compartment | EC | gene rule | PMID
Benzoyl phosphate phosphohydrolase | H2O + Benzoyl phosphate <=> 2 H(+) + benzoate + phosphate | intracellular | 3.6.1.7 | BbiDN127_B0001 | -